Lipopolysaccharide biosynthesis - Zobellella sp. An-6
KEGG pathway zon00540
Organism: Zobellella sp. An-6 (Prokaryotes > Bacteria > other Gammaproteobacteria > Aeromonadales)
The steps and any description are KEGG's general ones. This genome's genes are matched to them by orthology.
Only part of this genome's gene assignments is listed here.
Class: Metabolism > Glycan biosynthesis and metabolism

Reactions
UDP-2,3-bis(3-hydroxytetradecanoyl)glucosamine + Lipid X => Lipid A disaccharide. UDP-2,3-bis(3-hydroxytetradecanoyl)glucosamine + Lipid X <=> UDP + Lipid A disaccharide (R04606, EC 2.4.1.182). Catalysed by lipid-A-disaccharide synthase: lpxB (ACT7DK_06325).
Lipid A disaccharide => 2,3,2'3'-Tetrakis(3-hydroxytetradecanoyl)-D-glucosaminyl-1,6-beta-D-glucosamine 1,4'-bisphosphate. ATP + Lipid A disaccharide <=> ADP + 2,3,2'3'-Tetrakis(3-hydroxytetradecanoyl)-D-glucosaminyl-1,6-beta-D-glucosamine 1,4'-bisphosphate (R04657, EC 2.7.1.130). Catalysed by tetraacyldisaccharide 4'-kinase: lpxK (ACT7DK_07835).
Lauroyl-KDO2-lipid IV(A) => KDO2-lipid A. Tetradecanoyl-[acp] + Lauroyl-KDO2-lipid IV(A) <=> KDO2-lipid A + Acyl-carrier protein (R05075, EC 2.3.1.243). Catalysed by lauroyl-Kdo2-lipid IVA myristoyltransferase: lpxM (ACT7DK_10370).
(9Z)-Hexadec-9-enoyl-KDO2-lipid IV(A) => Palmitoleoyl-myristoyl-KDO2-lipid A. Tetradecanoyl-[acp] + (9Z)-Hexadec-9-enoyl-KDO2-lipid IV(A) <=> Palmitoleoyl-myristoyl-KDO2-lipid A + Acyl-carrier protein (R12197, EC 2.3.1.243). Catalysed by lauroyl-Kdo2-lipid IVA myristoyltransferase: lpxM.
